Starch and sucrose metabolism in Streptococcus sp. FDAARGOS_520
Subsystem of 2420308.3 (emmamglass/Bacterial_Pathogens_GENRE_Database), a genome-scale metabolic model of Streptococcus sp. FDAARGOS_520. It holds 17 reactions and 20 genes.
The model file names no subsystems; reactions are grouped by the subsystem or pathway that their identifiers have in BiGG, VMH, KEGG or MetaCyc, so a group may be only a fragment of its pathway.
The model names genes by KEGG entries, such as sak:SAK_0978. These are probably homologs, not this organism's own genes.

- ATP + Glucose-1-phosphate → ADPglucose + PPi in the cytosol. Adenosine Diphosphate Glucose Pyrophosphorylase (EC 2.7.7.27), encoded by sak:SAK_0978 or sag:SAG0854.
- beta-D-Glucose 1-phosphate ⇌ beta-D-Glucose 6-phosphate in the cytosol. beta-D-Glucose 1-phosphate 1,6-phosphomutase (EC 5.4.2.6), encoded by hyp:A0257_02635 or stc:str0379.
- TRHL + Protein N-pros-phosphohistidine ⇌ Trehalose 6-phosphate + Protein histidine in the cytosol. rxn11965 (EC 2.7.1.69), encoded by sag:SAG0192.
- H2O + Trehalose 6-phosphate ⇌ ALPHA-D-GLUCOSE + 6-O-phosphonato-alpha-D-glucopyranose in the cytosol. Alpha,Alpha-Trehalose-6-Phosphate Phosphoglucohydrolase (EC 3.2.1.122), encoded by sag:SAG0193.
- Sucrose + H2O ⇌ ALPHA-D-GLUCOSE + FRUCTOSE in the cytosol. R06088 (EC 3.2.1.20, 3.2.1.26, 3.2.1.48), encoded by sag:SAG1691.
- Brachiose + H2O ⇌ beta-D-Glucose + ALPHA-D-GLUCOSE in the cytosol. Isomaltose 6-alpha-D-glucanohydrolase (EC 3.2.1.10), encoded by cbe:Cbei_0735.
- H2O + CELB ⇌ 2 beta-D-Glucose in the cytosol. Cellobiose Glucohydrolase (EC 3.2.1.21), encoded by now:GBF35_11770.
- FRUCTOSE + ATP ⇌ ADP + H+ + 6-O-phosphonato-beta-D-fructofuranose in the cytosol. Hexokinase (EC 2.7.1.1, 2.7.1.4), encoded by sag:SAG1689.
- Sucrose + Protein N-pros-phosphohistidine ⇌ 6-Phosphosucrose + Protein histidine in the cytosol. R06212 (EC 2.7.1.69), encoded by cac:CA_C0423 or sag:SAG1690.
- 6-Phosphosucrose + H2O ⇌ D-glucose-6-phosphate + D-Fructose in the cytosol. Beta-Fructofuranosidase (EC 3.2.1.26), encoded by sag:SAG1691.
- Maltose + Protein N-pros-phosphohistidine ⇌ maltose-6-phosphate + Protein histidine in the cytosol. Protein-N(pai)-phosphohistidine:sugar N(pai)-phosphotransferase (EC 2.7.1.69), encoded by sag:SAG1959.
- H2O → beta-D-Xylose in the cytosol. D-xylose xylohydrolase (EC 3.2.1.37), encoded by hol:HORIV_58920 or paef:R50345_22130.
- H+ + UDPglucuronate → UDP-xylose + CO2 in the cytosol. Udp-Glucuronate Decarboxylase (EC 4.1.1.35), encoded by sag:SAG1416.
- Maltose ⇌ D-Glucose + Amylose in the cytosol. Glycoside Hydrolase Family 77 Protein, Located In Cytosol (EC 2.4.1.25), encoded by sag:SAG1439.
- D-Glucoside + H2O ⇌ ROH + D-Glucose in the cytosol. D-Glucoside glucohydrolase (EC 3.2.1.21), encoded by now:GBF35_11770.
- Glucose-1-phosphate + Amylose ⇌ Phosphate + Starch in the cytosol. 1,4-alpha-D-Glucan:orthophosphate alpha-D-glucosyltransferase (EC 2.4.1.1), encoded by sag:SAG0852 or axl:AXY_17360 or sag:SAG1439 or sag:SAG1438.
- H2O → beta-D-Glucose in the cytosol. 1,4-alpha-D-glucan glucohydrolase (EC 3.2.1.21, 3.2.1.3), encoded by now:GBF35_11770.